One subsystem of Vibrio cholerae O1 biovar eltor str. N16961 (ModelSEED/ProjectNotebooks), a genome-scale metabolic model of Vibrio cholerae O1 biovar El Tor str. N16961: 12 reactions and 17 genes.
The model file names no subsystems; reactions are grouped by the subsystem or pathway that their identifiers have in BiGG, VMH, KEGG or MetaCyc, so a group may be only a fragment of its pathway.

- Acetyl-CoA + H2O + Glyoxalate → L-Malate + H+ + CoA in the cytosol. L-Malate glyoxylate-lyase (CoA-acetylating) (EC 2.3.3.9, 4.1.3.2), encoded by peg_4364.
- L-Malate + NAD → NADH + CO2 + Pyruvate in the cytosol. (S)-Malate:NADP+ oxidoreductase(oxaloacetate-decarboxylating) (EC 1.1.1.38, 1.1.1.39), encoded by peg_1174.
- NAD + D-Lactate ⇌ NADH + Pyruvate + H+ in the cytosol. (R)-Lactate:NAD+ oxidoreductase (EC 1.1.1.28), encoded by peg_2933.
- Formate + Acetyl-CoA ⇌ Pyruvate + CoA in the cytosol. Acetyl-CoA:formate C-acetyltransferase (EC 2.3.1.54), encoded by peg_4394.
- L-Lactate + 2 Cytochrome c3+ ⇌ Pyruvate + 2 H+ + 2 Cytochrome c2+ in the cytosol. (S)-Lactate:ferricytochrome-c 2-oxidoreductase (EC 1.1.2.3), encoded by peg_3709.
- Pyruvate + H2O + ATP → AMP + Phosphate + Phosphoenolpyruvate + H+ in the cytosol. ATP:pyruvate,water phosphotransferase (EC 2.7.9.2), encoded by peg_4047.
- Phosphate + Oxaloacetate + 2 H+ ⇌ CO2 + Phosphoenolpyruvate + H2O in the cytosol. Orthophosphate:oxaloacetate carboxyl-lyase (phosphorylating) (EC 4.1.1.31), encoded by peg_2615.
- L-Malate + NADP → CO2 + NADPH + Pyruvate in the cytosol. (S)-Malate:NADP+ oxidoreductase(oxaloacetate-decarboxylating) (EC 1.1.1.40), encoded by peg_2650.
- (R)-S-Lactoylglutathione ⇌ GSH + 2-Oxopropanal in the cytosol. (R)-S-Lactoylglutathione methylglyoxal-lyase (isomerizing) (EC 4.4.1.5), encoded by peg_997.
- Oxaloacetate + H+ → CO2 + Pyruvate in the cytosol. Oxaloacetate carboxy-lyase (EC 1.1.1.38, 1.1.1.40, 4.1.1.112), encoded by peg_782 or peg_541 or peg_783 or peg_542 or peg_784 or peg_543.
- (R)-S-Lactoylglutathione + H2O → D-Lactate + GSH + H+ in the cytosol. S-(2-Hydroxyacyl)glutathione hydrolase (EC 3.1.2.6), encoded by peg_2208.
- Acetylphosphate + H2O → Phosphate + 2 H+ + Acetate in the cytosol. Acetyl phosphate phosphohydrolase (EC 3.6.1.7), encoded by peg_3947.

Genes: peg_4364, peg_2933, peg_997, peg_4394, peg_1174, peg_3709, peg_4047, peg_782, peg_541, peg_783, peg_542, peg_784, peg_543, peg_2650, peg_2208, peg_3947, peg_2615

Subsystem: Pyruvate metabolism